Fatty acid oxidation in Homo sapiens (part 1 of 3)
Subsystem of Generic genome-scale metabolic model of Homo sapiens (QuantitativeBiology/ai-hackathon-humangem), a genome-scale metabolic model of Homo sapiens. It holds 437 reactions and 70 genes.

- docosatetraenoylcarnitine [cytosol] <=> docosatetraenoylcarnitine [mitochondria]. Transport into the Mitochondria (Carnitine), encoded by SLC25A20. MetaNetX MNXR95487.
- 2(S)-pristanal + H2O + NAD+ => 2 H+ + NADH + (2S)-pristanic acid in the cytosol. Aldehyde Dehydrogenase (Pristanal, NAD) (EC 1.2.1.-), encoded by ALDH3A2. PMID 11591435, 8528251. Rhea 44016; MetaNetX MNXR95747.
- ATP + CoA + (2S)-pristanic acid => AMP + PPi + pristanoyl-CoA in the cytosol. fatty-acid-CoA ligase (EC 6.2.1.3), encoded by SLC27A2. PMID 11591435. MetaNetX MNXR162488.
- eicosanoylcarnitine [cytosol] <=> eicosanoylcarnitine [mitochondria]. Transport into the Mitochondria (Carnitine), encoded by SLC25A20. MetaNetX MNXR95916.
- L-palmitoylcarnitine [cytosol] <=> L-palmitoylcarnitine [mitochondria]. C160 Transport into the Mitochondria, encoded by SLC25A20. PMID 14598172. MetaNetX MNXR96385.
- palmitoleoyl-carnitine [cytosol] <=> palmitoleoyl-carnitine [mitochondria]. C161 Transport into the Mitochondria (EC 2.3.1.21), encoded by SLC25A20. MetaNetX MNXR96390.
- stearoylcarnitine [cytosol] <=> stearoylcarnitine [mitochondria]. C180 Transport into the Mitochondria, encoded by SLC25A20. PMID 14598172. MetaNetX MNXR96394.
- arachidonyl-carnitine [cytosol] <=> arachidonyl-carnitine [mitochondria]. Arachidonic Acid Transport into the Mitochondria, encoded by SLC25A20. PMID 14598172. MetaNetX MNXR96401.
- docosahexaenoylcarnitine [cytosol] <=> docosahexaenoylcarnitine [mitochondria]. C226 Transport into the Mitochondria, no gene assigned. PMID 14598172. MetaNetX MNXR96404.
- (7Z,10Z,13Z,16Z,19Z)-docosapentaenoylcarnitine [cytosol] <=> (7Z,10Z,13Z,16Z,19Z)-docosapentaenoylcarnitine [mitochondria]. Transport into the Mitochondria (Carnitine), encoded by SLC25A20. MetaNetX MNXR96772.
- (4Z,7Z,10Z,13Z,16Z)-docosapentaenoylcarnitine [cytosol] <=> (4Z,7Z,10Z,13Z,16Z)-docosapentaenoylcarnitine [mitochondria]. Transport into the Mitochondria (Carnitine) (EC 3.5.4.12), encoded by SLC25A20. MetaNetX MNXR97197.
- eicosatrienoylcarnitine [cytosol] <=> eicosatrienoylcarnitine [mitochondria]. Transport into the Mitochondria (Carnitine), encoded by SLC25A20. MetaNetX MNXR97503.
- 2,6-dimethylheptanoyl-carnitine [cytosol] <=> 2,6-dimethylheptanoyl-carnitine [mitochondria]. Transport of 2, 6 Dimethylheptanoyl Carnitine, Mitochondrial (EC 2.5.1.1), no gene assigned. MetaNetX MNXR97522.
- 4,8-dimethylnonanoylcarnitine [cytosol] <=> 4,8-dimethylnonanoylcarnitine [mitochondria]. 4, 8 Dimethylnonanoyl Carnitine Transport, Mitochondrial (EC 2.3.1.21), no gene assigned. PMID 9299016, 9819701. MetaNetX MNXR96433.
- (8Z,11Z,14Z,17Z)-eicosatetraenoylcarnitine [cytosol] <=> (8Z,11Z,14Z,17Z)-eicosatetraenoylcarnitine [mitochondria]. Transport of 8Z,11Z,14Z,17Z-Eicosatetraenoylcarnitine, Mitochondrial, encoded by SLC25A20. MetaNetX MNXR97911.
- H2O + cis-tetradec-7-enoyl-[ACP] (N-C14:1) <=> (9E)-tetradecenoic acid + [ACP] + H+ in the cytosol. Fatty-Acyl-Acp Hydrolase (EC 3.1.2.14), encoded by OLAH. PMID 9159116. MetaNetX MNXR99093.
- H2O + cis-hexadec-9-enoyl-[ACP] (N-C16:1) <=> [ACP] + H+ + palmitolate in the cytosol. Fatty-Acyl-Acp Hydrolase (EC 3.1.2.14), encoded by OLAH. PMID 9159116. MetaNetX MNXR99103.
- H2O + Octadecanoyl-ACP (N-C18:0ACP) <=> [ACP] + H+ + stearate in the cytosol. Fatty-Acyl-Acp Hydrolase (EC 3.1.2.14), encoded by OLAH. PMID 9159116. MetaNetX MNXR99106.
- H2O + cis-octadec-11-enoyl-[ACP] (N-C18:1) <=> [ACP] + H+ + oleate in the cytosol. Fatty-Acyl-Acp Hydrolase (EC 3.1.2.14), encoded by OLAH. PMID 9159116. MetaNetX MNXR99113.
- H2O + linoleic acid ACP (all cis) <=> [ACP] + H+ + linoleate in the cytosol. Fatty-Acyl-Acp Hydrolase (EC 3.1.2.14), no gene assigned. PMID 9159116. MetaNetX MNXR99116.
- H2O + linoelaidic acid ACP (all trans) <=> (6Z,9Z)-octadecadienoic acid + [ACP] + H+ in the cytosol. Fatty-Acyl-Acp Hydrolase (EC 3.1.2.14), no gene assigned. PMID 9159116. MetaNetX MNXR99117.
- H2O + Octadecynoyl-ACP (N-C18:2ACP) <=> [ACP] + H+ + linoleate in the cytosol. Fatty-Acyl-Acp Hydrolase (EC 3.1.2.14), encoded by OLAH. PMID 9159116. MetaNetX MNXR99118.
- ATP + CoA + palmitolate => (2E)-hexadecenoyl-CoA + AMP + PPi in the cytosol. Long-Chain-Fatty-Acid-Coa Ligase (EC 6.2.1.3), encoded by ACSL4 or ACSL3 or ACSBG2 or SLC27A2 or ACSL1 or ACSL6 or ACSL5. PMID 8584017. MetaNetX MNXR105452.
- (2E)-hexadecenoyl-CoA + L-carnitine <=> CoA + hexadecenoylcarnitine(9) in the cytosol. Carnitine O-Palmitoyltransferase (EC 2.3.1.21), encoded by CPT1A or CPT1C or CPT1B. MetaNetX MNXR96388.
- hexadecenoylcarnitine(9) [cytosol] <=> hexadecenoylcarnitine(9) [mitochondria]. C161 Transport into the Mitochondria (EC 2.3.1.21), encoded by SLC25A20. MetaNetX MNXR96389.
- CoA + hexadecenoylcarnitine(9) <=> (2E)-hexadecenoyl-CoA + L-carnitine in the mitochondria. C161 Transport into the Mitochondria (EC 2.3.1.21), encoded by CPT2. MetaNetX MNXR96388.
- (2E)-hexadecenoyl-CoA + 4 CoA + 3 FAD + 4 H2O + 4 NAD+ => 4 acetyl-CoA + 3 FADH2 + 4 H+ + 4 NADH + octanoyl-CoA in the mitochondria. Beta Oxidation Fatty Acid (EC 4.2.1.74), encoded by ACADM or ACADS. MetaNetX MNXR99301.
- CoA + 3-oxo-cis-8-tetradecenoyl-CoA <=> acetyl-CoA + cis-6-dodecenoyl-CoA in the mitochondria. acetyl-CoA C-acyltransferase (EC 2.3.1.16), encoded by HADHA or HADHB or ACAA2. PMID 10407780, 7775433. MetaNetX MNXR162486.
- O2 + cis-6-dodecenoyl-CoA => H2O2 + trans,cis-lauro-2,6-dienoyl-CoA in the mitochondria. acyl-CoA oxidase (EC 1.3.3.6), encoded by ACADVL or ACADL. PMID 11356164, 7775433. MetaNetX MNXR162515.
- NADP+ + octanoyl-CoA <=> (2E)-octenoyl-CoA + H+ + NADPH in the mitochondria. trans-oct-2-enoyl-CoA reductase (EC 1.3.1.38), encoded by MECR. PMID 12654921. Rhea 44955, 44952; KEGG R03776; MetaNetX MNXR192338.
- NADP+ + palmitoyl-CoA <=> (2E)-hexadecenoyl-CoA + H+ + NADPH in the mitochondria. trans-hexadec-2-enoyl-CoA reductase (EC 1.3.1.38), encoded by MECR. PMID 12654921. Rhea 36143; KEGG R01278; MetaNetX MNXR152845.
- CoA + octadecenoylcarnitine(5) <=> L-carnitine + oleoyl-CoA in the mitochondria. Transport of octadecenoyl-CoA into Mitochondrial Matrix (EC 2.3.1.21), encoded by CPT2. PMID 1528846, 1988962. MetaNetX MNXR96396.
- (9E)-octadecenoylcarnitine + CoA <=> (2E)-octadecenoyl-CoA + L-carnitine in the mitochondria. Carnitine Transferase (EC 2.6.1.1), encoded by CPT2. MetaNetX MNXR97913.
- CoA + hexacosanoylcarnitine <=> hexacosanoyl-CoA + L-carnitine in the mitochondria. Carnitine Transferase (EC 2.3.1.21), encoded by CPT2. MetaNetX MNXR100616.
- CoA + tetracosanoylcarnitine <=> L-carnitine + tetracosanoyl-CoA in the mitochondria. Transport into the Mitochondria (Carnitine) (EC 2.3.1.21), encoded by CPT2. MetaNetX MNXR101063.
- CoA + Alpha-Linolenyl Carnitine <=> L-carnitine + linolenoyl-CoA in the mitochondria. Carnitine Transferase (EC 2.3.1.21), encoded by CPT2. MetaNetX MNXR101108.
- (15Z)-tetracosenoylcarnitine + CoA <=> (15Z)-tetracosenoyl-CoA + L-carnitine in the mitochondria. Carnitine Transferase (EC 2.1.1.28), encoded by CPT2. MetaNetX MNXR102022.
- (9Z,12Z,15Z,18Z,21Z)-tetracosapentaenoylcarnitine + CoA <=> (9Z,12Z,15Z,18Z,21Z)-tetracosapentaenoyl-CoA + L-carnitine in the mitochondria. Carnitine Transferase (EC 2.3.1.21), encoded by CPT2. MetaNetX MNXR104785.
- (6Z,9Z,12Z,15Z,18Z)-tetracosapentaenoylcarnitine + CoA <=> (6Z,9Z,12Z,15Z,18Z)-tetracosapentaenoyl-CoA + L-carnitine in the mitochondria. Carnitine Transferase (EC 2.3.1.21), encoded by CPT2. MetaNetX MNXR104789.
- (9Z,12Z,15Z,18Z)-tetracosatetraenoylcarnitine + CoA <=> (9Z,12Z,15Z,18Z)-tetracosatetraenoyl-CoA + L-carnitine in the mitochondria. Carnitine Transferase (EC 3.6.1.15), encoded by CPT2. MetaNetX MNXR104793.
- L-carnitine [mitochondria] + propanoyl-CoA [cytosol] <=> L-carnitine [cytosol] + propanoyl-CoA [mitochondria]. Active Transport, no gene assigned. PMID 12133002, 4475632, 5810070. MetaNetX MNXR105469.
- L-carnitine + oleoyl-CoA <=> CoA + octadecenoylcarnitine(5) in the cytosol. Transport of octadecenoyl-CoA into Mitochondrial Matrix (EC 2.3.1.21), encoded by CPT1A or CPT1C or CPT1B. PMID 1988962. MetaNetX MNXR96396.
- octadecenoylcarnitine(5) [cytosol] <=> octadecenoylcarnitine(5) [mitochondria]. C181 Transport into the Mitochondria (EC 2.3.1.21), encoded by SLC25A20. PMID 14598172. MetaNetX MNXR96397.
- (2E)-octadecenoyl-CoA + L-carnitine <=> (9E)-octadecenoylcarnitine + CoA in the cytosol. Carnitine O-Palmitoyltransferase (EC 2.3.1.21), encoded by CPT1A or CPT1C or CPT1B. MetaNetX MNXR97913.
- (9E)-octadecenoylcarnitine [cytosol] <=> (9E)-octadecenoylcarnitine [mitochondria]. Transport of (9E)-Octadecenoylcarnitine, Mitochondrial (EC 2.3.1.21), encoded by SLC25A20. MetaNetX MNXR97914.
- L-carnitine + linolenoyl-CoA <=> CoA + Alpha-Linolenyl Carnitine in the cytosol. Carnitine O-Palmitoyltransferase (EC 2.3.1.21), encoded by CPT1A or CPT1B. MetaNetX MNXR101108.
- Alpha-Linolenyl Carnitine [cytosol] <=> Alpha-Linolenyl Carnitine [mitochondria]. Transport into the Mitochondria (Carnitine), encoded by SLC25A20. MetaNetX MNXR101109.
- decanoyl-CoA + L-carnitine <=> CoA + Decanoyl Carnitine in the cytosol. Production of Decanoylcarnitine (EC 2.3.1.21), encoded by CPT1A or CPT1B. PMID 18767270, 18075239.
- L-carnitine + decenoyl-CoA <=> CoA + Decenoyl Carnitine in the cytosol. Production of Decenoylcarnitine (EC 2.3.1.21), encoded by CPT1A or CPT1C or CPT1B. PMID 7551818.
- L-carnitine + 2-trans-4-cis-decadienoyl-CoA <=> CoA + Decadienoyl Carnitine in the cytosol. Production of Decadienoylcarnitine (EC 2.3.1.21), encoded by CPT1A or CPT1C or CPT1B. PMID 19578400.
- L-carnitine + sebacoyl-CoA <=> CoA + Sebacoyl Carnitine in the cytosol. Production of Sebacoylcarnitine (EC 2.3.1.21), encoded by CPT1A or CPT1C or CPT1B. PMID 20173117. MetaNetX MNXR96375.
- Sebacoyl Carnitine [peroxisome] <=> Sebacoyl Carnitine [cytosol]. Transport of Sebacoyl Carnitine into Cytosol, encoded by SLC25A20. PMID 18264800, 11001805, 10486279, 11257506. MetaNetX MNXR96374.
- (S)-hydroxydecanoyl-CoA + L-carnitine <=> CoA + 3-Hydroxydecanoylcarnitine in the cytosol. Production of 3-Ohdecanoylcarnitinec (EC 2.3.1.21), encoded by CPT1A or CPT1C or CPT1B. PMID 10657396, 15794660. MetaNetX MNXR96376.
- (2E)-dodecenoyl-CoA + L-carnitine <=> CoA + Dodecenoyl Carnitine in the cytosol. Production of Dodecenoylcarnitine (EC 2.3.1.21), encoded by CPT1A or CPT1C or CPT1B. PMID 18678604. MetaNetX MNXR154975.
- (S)-3-hydroxydodecanoyl-CoA + L-carnitine <=> CoA + 3-Hydroxydodecanoylcarnitine in the cytosol. Production of 3-Ohdodecanoylcarnitinec (EC 2.3.1.21), encoded by CPT1A or CPT1C or CPT1B. PMID 10657396, 15794660. MetaNetX MNXR96379.
- L-carnitine + tetradecenoyl-CoA <=> CoA + Tetradecenoyl Carnitine in the cytosol. Production of Tetradecenoylcarnitine (EC 2.3.1.21), encoded by CPT1A or CPT1C or CPT1B. PMID 19327992, 18670371, 15466478, 11433098.
- L-carnitine + 3-hydroxy tetradecenoyl-7-CoA <=> CoA + 3-Hydroxy Tetradecenoyl-7-Carnitine in the cytosol. Production of 3-Hydroxytetradecenoyl Carnitine (EC 2.3.1.21), encoded by CPT1A or CPT1C or CPT1B. PMID 21281499.
- L-carnitine + tetradecadienoyl-CoA <=> CoA + Tetradecadienoyl Carnitine in the cytosol. Production of Tetradecadienoylcarnitine (EC 2.3.1.21), encoded by CPT1A or CPT1C or CPT1B. PMID 11433098.
- L-carnitine + 3-hydroxy trans5,8tetradecadienoyl-CoA <=> CoA + 3-Hydroxy Trans5,8Tetradecadienoyl Carnitine in the cytosol. Production of 3-Hydroxytetradeca Dienoyl Carnitine (EC 2.3.1.21), encoded by CPT1A or CPT1C or CPT1B. PMID 21281499.
- (S)-3-hydroxytetradecanoyl-CoA + L-carnitine <=> CoA + 3-Hydroxy-Tetradecanoyl Carnitine in the cytosol. Production of 3-Hydroxytetradecanoylcarnitine (EC 2.3.1.21), encoded by CPT1A or CPT1C or CPT1B. PMID 15896654. MetaNetX MNXR96382.
- L-carnitine + 3-hydroxyhexadecenoyl-CoA <=> CoA + 3-Hydroxyhexadecenoylcarnitine in the cytosol. Production of 3-Hydroxyhexadecenoylcarnitine (EC 2.3.1.21), encoded by CPT1A or CPT1C or CPT1B. PMID 15794660.
- L-carnitine + 3-hydroxy trans7,10-hexadecadienoyl-CoA <=> CoA + 3-Hydroxy Trans7,10-Hexadecadienoyl Carnitine in the cytosol. Production of 3-Hydroxy Hexadecadienoyl Carnitine (EC 2.3.1.21), encoded by CPT1A or CPT1C or CPT1B. PMID 21281499.
- L-carnitine + hexadecanedioyl-CoA <=> CoA + hexadecanedioic acid mono-L-carnitine ester in the cytosol. Production of Hexadecanedioylcarnitine (EC 2.3.1.21), encoded by CPT1A or CPT1C or CPT1B. PMID 20173117. MetaNetX MNXR155003. Journal of lipid research vol 15(1974)
- L-carnitine + 3-hydroxyhexadecanoyl-CoA <=> CoA + 3-Hydroxyhexadecanoylcarnitine in the cytosol. Production of 3-Hydroxyhexadecanoylcarnitinec (EC 2.3.1.21), encoded by CPT1A or CPT1C or CPT1B. PMID 15794660.
- L-carnitine + 3-hydroxyoctadecenoyl-CoA <=> CoA + 3-Hydroxy-Octadecenoyl Carnitine in the cytosol. Production of 3-Hydroxyoctadecenoylcarnitinec (EC 2.3.1.21), encoded by CPT1A or CPT1C or CPT1B. PMID 15794660.
- L-carnitine + 3-hydroxyoctadecadienoyl-CoA <=> CoA + 3-Hydroxyoctadecadienoylcarnitine in the cytosol. Production of 3-Hydroxyoctadecadienoylcarnitine (EC 2.3.1.21), encoded by CPT1A or CPT1C or CPT1B. PMID 15794660.
- L-carnitine + (S)-3-hydroxyoctadecanoyl-CoA <=> CoA + 3-Hydroxyoctadecanoyl Carnitine in the cytosol. Production of 3-Hydroxyoctadecanoylcarnitine (EC 2.3.1.21), encoded by CPT1A or CPT1C or CPT1B. PMID 7977144.
- (R)-3-hydroxybutanoyl-CoA + L-carnitine <=> CoA + 3-Hydroxy Butyryl Carnitine in the cytosol. Production of 3-Hydroxybytyryl Carnitinec (EC 2.3.1.21), encoded by CPT1A or CPT1C or CPT1B. PMID 17442642. MetaNetX MNXR96417.
- isovaleryl-CoA + L-carnitine <=> CoA + Isovaleryl Carnitine in the cytosol. Production of Isovalerylcarnitine (EC 2.3.1.21), encoded by CPT1A or CPT1C or CPT1B. PMID 20807522, 20591710. MetaNetX MNXR190754.
- L-carnitine + tiglyl-CoA <=> CoA + Tiglyl Carnitine in the cytosol. Production of Tiglylcarnitine (EC 2.3.1.21), encoded by CPT1A or CPT1B. PMID 8930414, 14518824. MetaNetX MNXR96422.
- hexanoyl-CoA + L-carnitine <=> CoA + Hexanoyl Carnitine in the cytosol. Production of Hexanoylcarnitine (EC 2.3.1.21), encoded by CPT1A or CPT1C or CPT1B. PMID 8214594, 8496747, 8491807.
- L-carnitine + adipoyl-CoA <=> CoA + Adipoyl Carnitine in the cytosol. Production of Adipoylcarnitine (EC 2.3.1.21), encoded by CPT1A or CPT1C or CPT1B. MetaNetX MNXR95475.
- Adipoyl Carnitine [peroxisome] <=> Adipoyl Carnitine [cytosol]. Transport of Adipoyl Carnitine into Cytosol, encoded by SLC25A20. PMID 18264800, 11001805, 10486279, 11257506. MetaNetX MNXR96424.
- L-carnitine + octenoyl-CoA <=> CoA + Octenoyl Carnitine in the cytosol. Production of Ocetenoylcarnitine (EC 2.3.1.21), encoded by CPT1A or CPT1C or CPT1B. PMID 16046200.
- L-carnitine + suberyl-CoA <=> CoA + Suberyl Carnitine in the cytosol. Production of Suberylcarnitine (EC 2.3.1.21), encoded by CPT1A or CPT1C or CPT1B. MetaNetX MNXR96430.
- Suberyl Carnitine [peroxisome] <=> Suberyl Carnitine [cytosol]. Transport of Suberyl Carnitine into Cytosol, encoded by SLC25A20. PMID 18264800, 11001805, 10486279, 11257506. MetaNetX MNXR96431.
- L-carnitine + dodecanedioyl-CoA <=> CoA + Dodecanedioyl Carnitine in the cytosol. Formation of Dodecanedioyl Carnitine (EC 2.3.1.21), encoded by CPT1A or CPT1C or CPT1B. PMID 16146704.
- Dodecanedioyl Carnitine [peroxisome] <=> Dodecanedioyl Carnitine [cytosol]. Transport of Dodecanedioyl Carnitine into Cytosol, encoded by SLC25A20. PMID 18264800, 11001805, 10486279, 11257506. MetaNetX MNXR154977.
- L-carnitine + succinyl-CoA <=> CoA + Succinyl Carnitine in the cytosol. Succ->C4Dcc (EC 2.3.1.21), encoded by CPT1A or CPT1C or CPT1B. PMID 15060085. MetaNetX MNXR104616.
- Succinyl Carnitine [peroxisome] <=> Succinyl Carnitine [cytosol]. Transport of Succinyl Carnitine into Cytosol, encoded by SLC25A20. PMID 18264800, 11001805, 10486279, 11257506. MetaNetX MNXR96416.
- glutaryl-CoA + H+ + L-carnitine <=> CoA + Glutaryl Carnitine in the cytosol. Production of Glutaryl Carnitine (EC 2.3.1.21), encoded by CPT1A or CPT1C or CPT1B. PMID 16602100. MetaNetX MNXR157402. http://www.perkinelmergenetics.com/GlutaricAcidemiaTypeI.html
- L-carnitine + 3-hydroxyisovaleryl-CoA <=> CoA + 3-Hydroxy-Isovaleryl Carnitine in the cytosol. (3-Hydroxyisovalerylcoa->3-Hydroxyisovalerylcarnitine) (EC 2.3.1.21), encoded by CPT1A or CPT1B. PMID 8582058. MetaNetX MNXR157403. http://www.perkinelmergenetics.com/3Hydroxy3MethylglutarylCoALyaseDeficiency.html
- L-carnitine + 11-octadecenoyl-CoA <=> CoA + (11Z)-octadecenoylcarnitine in the cytosol. Transport of 11-Octadecenoyl Carnitine into the Mitochondrial Matrix, encoded by CPT1A or CPT1C or CPT1B. PMID 10856709, 9063439, 11257506. MetaNetX MNXR206165.
- (11Z)-octadecenoylcarnitine [cytosol] <=> (11Z)-octadecenoylcarnitine [mitochondria]. Transport of 11-Octadecenoyl Carnitine into the Mitochondrial Matrix, encoded by SLC25A20. PMID 10856709, 9063439, 11257506. MetaNetX MNXR102140.
- CoA + (11Z)-octadecenoylcarnitine <=> L-carnitine + 11-octadecenoyl-CoA in the mitochondria. Transport of 11-Octadecenoyl Carnitine into the Mitochondrial Matrix (EC 2.3.1.21), encoded by CPT2. PMID 10856709, 9063439, 11257506. MetaNetX MNXR206165.
- CoA + Octadecenoyl Carnitine (Hypothetical, Position Of Double Bond Unknown) <=> L-carnitine + octadecenoyl-CoA in the mitochondria. Transport of octadecenoyl-CoA into Mitochondrial Matrix (EC 2.3.1.21), encoded by CPT2. PMID 10856709, 9063439, 11257506.
- FAD + H2O + octadecenoyl-CoA => FADH2 + 3-hydroxyoctadecenoyl-CoA in the mitochondria. Fatty Acid Beta Oxidation (C18:1->C18:1Oh), Mitochondrial, encoded by ACADVL and HADHA. PMID 9510849.
- 3-hydroxyoctadecenoyl-CoA [mitochondria] <=> 3-hydroxyoctadecenoyl-CoA [cytosol]. Transport of 3-Hydroxyoctadecenoylcoa from Mitochondria into the Cytosol, encoded by DBI. PMID 20511713, 11859412, 16908521, 8001684. MetaNetX MNXR158909.
- 5 CoA + 4 FAD + 5 H2O + 5 NAD+ + 11-octadecenoyl-CoA => 5 acetyl-CoA + 4 FADH2 + 5 H+ + 5 NADH + octanoyl-CoA in the mitochondria. Beta Oxidation Fatty Acid (EC 4.2.1.74), encoded by ACADM or ACADS. MetaNetX MNXR157366.
- CoA + FAD + H2O + NAD+ + 11-octadecenoyl-CoA => acetyl-CoA + FADH2 + H+ + NADH + palmitoleoyl-CoA in the mitochondria. Fatty Acid Beta Oxidation (C18:1->C16:1), Mitochondrial, encoded by ACADVL and HADHA and HADHB. PMID 20195903, 20490924, 17143551. MetaNetX MNXR157367.
- 4 CoA + 3 FAD + 4 H2O + 4 NAD+ + palmitoleoyl-CoA => 4 acetyl-CoA + 3 FADH2 + 4 H+ + 4 NADH + octanoyl-CoA in the mitochondria. Beta Oxidation Fatty Acid (EC 4.2.1.74), encoded by ACADM or ACADS. MetaNetX MNXR99302.
- CoA + FAD + H2O + NAD+ + palmitoleoyl-CoA => (7Z)-tetradecenoyl-CoA + acetyl-CoA + FADH2 + H+ + NADH in the mitochondria. Fatty Acid Beta Oxidation (C16:1->C14:1), Mitochondrial, encoded by ACADVL and HADHA and HADHB. PMID 20195903, 20490924, 17143551. MetaNetX MNXR157348.
- (7Z)-tetradecenoyl-CoA + CoA + FAD + H2O + NAD+ => acetyl-CoA + FADH2 + H+ + NADH + 5-dodecenoyl-CoA in the mitochondria. Fatty Acid Beta Oxidation (C14:1->C12:1), Mitochondrial, encoded by ACADVL and HADHA and HADHB. PMID 20195903, 20490924, 17143551. MetaNetX MNXR157336.
- CoA + FAD + H2O + NAD+ + 5-dodecenoyl-CoA => acetyl-CoA + FADH2 + H+ + NADH + trans-3-decenoyl-CoA in the mitochondria. Fatty Acid Beta Oxidation (C12:1->C10:1), Mitochondrial, encoded by ACADM and ECHS1 and HADH and ACAA2. PMID 20195903, 20490924, 17143551. MetaNetX MNXR157326.
- (7Z)-tetradecenoyl-CoA + FAD + H2O => FADH2 + 3-hydroxy tetradecenoyl-7-CoA in the mitochondria. Fatty Acid Beta Oxidation (C14:1->C14:1Oh), Mitochondrial, encoded by ACADVL and HADHA. PMID 21281499. MetaNetX MNXR157338.
- 3-hydroxy tetradecenoyl-7-CoA [mitochondria] <=> 3-hydroxy tetradecenoyl-7-CoA [cytosol]. transport of 3-hydroxytetradecenoyl-CoA from mitochondria into cytosol, encoded by DBI. PMID 20511713, 11859412, 16908521, 8001684. MetaNetX MNXR154979.
- FAD + H2O + palmitoleoyl-CoA => FADH2 + 3-hydroxyhexadecenoyl-CoA in the mitochondria. Production of 3-Hydroxyhexadecenoylcoa, encoded by ACADVL and HADHA. PMID 9510849, 10657369.
- 3-hydroxyhexadecenoyl-CoA [mitochondria] <=> 3-hydroxyhexadecenoyl-CoA [cytosol]. Transport of 3-Hydroxyhexadecenoylcoa from Mitochondria into the Cytosol, encoded by DBI. PMID 20511713, 11859412, 16908521, 8001684.
- L-carnitine + octadecenoyl-CoA <=> CoA + Octadecenoyl Carnitine (Hypothetical, Position Of Double Bond Unknown) in the cytosol. Transport of octadecenoyl-CoA into Mitochondrial Matrix, encoded by CPT1A or CPT1C or CPT1B. PMID 10856709, 9063439, 11257506.
- Octadecenoyl Carnitine (Hypothetical, Position Of Double Bond Unknown) [cytosol] <=> Octadecenoyl Carnitine (Hypothetical, Position Of Double Bond Unknown) [mitochondria]. Transport of octadecenoyl-CoA into Mitochondrial Matrix, encoded by SLC25A20. PMID 10856709, 9063439, 11257506.
- CoA + FAD + H2O + linolenoyl-CoA + NAD+ => acetyl-CoA + FADH2 + H+ + NADH + 7,10,13-hexadecatrienoyl-CoA in the mitochondria. Fatty Acid Beta Oxidation (C18:3->C16:3), Mitochondrial, encoded by ACADVL and HADHA and HADHB. PMID 20195903, 20490924, 17143551. MetaNetX MNXR157373.
- CoA + FAD + H2O + NAD+ + 7,10,13-hexadecatrienoyl-CoA => acetyl-CoA + FADH2 + H+ + NADH + 5,8,11-tetradecatrienoyl-CoA in the mitochondria. Fatty Acid Beta Oxidation (C16:3->C14:3), Mitochondrial, encoded by ACADVL and HADHA and HADHB. PMID 20195903, 20490924, 17143551. MetaNetX MNXR157354.
- CoA + FAD + H2O + NAD+ + 5,8,11-tetradecatrienoyl-CoA => acetyl-CoA + FADH2 + H+ + NADH + 3,6,9-dodecatrienoyl-CoA in the mitochondria. Fatty Acid Beta Oxidation (C14:3->C12:3), Mitochondrial, encoded by ACADVL and HADHA and HADHB. PMID 20195903, 20490924, 17143551. MetaNetX MNXR157342.
- 3,6,9-dodecatrienoyl-CoA => 2,6,9-dodecatrienoyl-CoA in the mitochondria. Isomerization (C12:3), Mitochondrial (EC 5.3.3.8), encoded by ECI1. PMID 15351645. MetaNetX MNXR157330.
- CoA + H2O + NAD+ + 2,6,9-dodecatrienoyl-CoA => acetyl-CoA + H+ + NADH + 4,7-decadienoyl-CoA in the mitochondria. Fatty Acid Beta Oxidation (C12:3->C10:2), Mitochondrial, encoded by ECHS1 and HADH and ACAA2. PMID 20195903, 20490924, 17143551. MetaNetX MNXR157329.
- FAD + 4,7-decadienoyl-CoA => FADH2 + 2,4,7-decatrienoyl-CoA in the mitochondria. Fatty Acid Beta Oxidation (C10:2->C10:3), Mitochondrial (EC 1.3.8.7), encoded by ACADM. PMID 15337167. MetaNetX MNXR157317.
- H+ + NADPH + 2,4,7-decatrienoyl-CoA => NADP+ + 3,7-decadienoyl-CoA in the mitochondria. Fatty Acid Beta Oxidation (C10:3->C10:2), Mitochondrial (EC 1.3.1.124), encoded by DECR1. PMID 7818482. MetaNetX MNXR157321.
- 3,7-decadienoyl-CoA => 2,7-decadienoyl-CoA in the mitochondria. Isomerization (C10:2), Mitochondrial (EC 5.3.3.8), encoded by ECI1. PMID 15351645. MetaNetX MNXR157320.
- CoA + H2O + NAD+ + 2,7-decadienoyl-CoA => acetyl-CoA + H+ + NADH + 5-octenoyl-CoA in the mitochondria. Fatty Acid Beta Oxidation (C10:2->C8:1), Mitochondrial, encoded by ECHS1 and HADH and ACAA2. PMID 20195903, 20490924, 17143551. MetaNetX MNXR157319.
- CoA + FAD + H2O + NAD+ + 5-octenoyl-CoA => acetyl-CoA + FADH2 + H+ + NADH + 3-hexenoyl-CoA in the mitochondria. Fatty Acid Beta Oxidation (C8:1->C6:1), Mitochondrial, encoded by ACADM and ECHS1 and HADH and ACAA2. PMID 20195903, 20490924, 17143551.
- 3-hexenoyl-CoA => (2E)-hexenoyl-CoA in the mitochondria. Isomerization (C6:1), Mitochondrial (EC 5.3.3.8), encoded by ECI1. PMID 15351645. MetaNetX MNXR128389.
- (2E)-hexenoyl-CoA + H+ + NADPH <=> hexanoyl-CoA + NADP+ in the mitochondria. trans-hex-2-enoyl-CoA reductase (EC 1.3.1.38), encoded by MECR. PMID 12654921. Rhea 44959, 44956; KEGG R06985; MetaNetX MNXR149721.
- H2O + hexanoyl-CoA => CoA + H+ + hexanoic acid in the mitochondria. Hexanoyl-CoA hydrolase, Mitochondrial (EC 3.1.2.2), encoded by ACOT9. Rhea 40115; MetaNetX MNXR190992.
- H2O + 7,10,13-hexadecatrienoyl-CoA => CoA + H+ + (Z,Z,Z)-7,10,13-hexadecatrienoic acid in the mitochondria. Hydrolysis of 7, 10, 13-Hexadecatrienoylcoa to 7, 10, 13-Hexadecatrienoic Acid (EC 3.1.2.2), encoded by ACOT7 or ACOT8 or ACOT13 or ACOT2. PMID 11755680. MetaNetX MNXR158157.
- 5 CoA + 4 FAD + 5 H2O + 5 NAD+ + oleoyl-CoA => 5 acetyl-CoA + 4 FADH2 + 5 H+ + 5 NADH + octanoyl-CoA in the mitochondria. Beta Oxidation Fatty Acid (EC 4.2.1.74), encoded by ACADM or ACADS. MetaNetX MNXR99317.
- ATP + CoA + elaidate => (2E)-octadecenoyl-CoA + AMP + PPi in the cytosol. fatty-acid-CoA ligase (EC 6.2.1.3), encoded by ACSL1. PMID 15292367. MetaNetX MNXR99171.
- ATP + butyrate + CoA => AMP + butyryl-CoA + PPi in the mitochondria. fatty-acid-CoA ligase (butanoate), mitochondrial (EC 6.2.1.2), encoded by ACSM1. PMID 11470804, 3297476. Rhea 46172; KEGG R01176; MetaNetX MNXR147173.
- 7 CoA + 7 FAD + 7 H2O + 7 NAD+ + palmitoyl-CoA => 8 acetyl-CoA + 7 FADH2 + 7 H+ + 7 NADH in the mitochondria. Beta Oxidation of Long Chain Fatty Acid (EC 1.3.8.7), encoded by ACADM or ACADS. PMID 2565344, 3035565. MetaNetX MNXR99294.
- 4 CoA + 4 FAD + 4 H2O + 4 NAD+ + palmitoyl-CoA => 4 acetyl-CoA + 4 FADH2 + 4 H+ + 4 NADH + octanoyl-CoA in the mitochondria. Beta Oxidation of Long Chain Fatty Acid (EC 4.2.1.74), encoded by ACADM or ACADS. MetaNetX MNXR99297.
- 7 CoA + 7 FAD + 7 H2O + heptadecanoyl-CoA + 7 NAD+ => 7 acetyl-CoA + 7 FADH2 + 7 H+ + 7 NADH + propanoyl-CoA in the mitochondria. Beta Oxidation of Long Chain Fatty Acid (Odd Chain) (EC 1.3.8.7), encoded by ACADM. PMID 2565344. MetaNetX MNXR99312.
- (6Z,9Z)-octadecadienoyl-CoA + 5 CoA + 3 FAD + 5 H2O + 5 NAD+ => 5 acetyl-CoA + 3 FADH2 + 5 H+ + 5 NADH + octanoyl-CoA in the mitochondria. Beta Oxidation of Fatty Acid (EC 4.2.1.74), encoded by ACADM or ACADS.
- 5 CoA + 2 FAD + gamma-linolenoyl-CoA + 5 H2O + 5 NAD+ => 5 acetyl-CoA + 2 FADH2 + 5 H+ + 5 NADH + octanoyl-CoA in the peroxisome. Beta Oxidation of Long Chain Fatty Acid (EC 4.2.1.74), encoded by (ACAA1 and HSD17B4 and ACOX1) or (ACAA1 and EHHADH and ACOX1). MetaNetX MNXR99326.
- 3-oxo-all-cis-6,9,12,15,18-tetracosapentaenoyl-CoA + CoA + 2 H+ <=> (7Z,10Z,13Z,16Z)-docosatetraenoyl-CoA + acetyl-CoA in the peroxisome. acetyl-CoA C-acyltransferase (EC 2.3.1.16), encoded by ACAA1. PMID 11734209. MetaNetX MNXR162493.
- (7Z,10Z,13Z,16Z)-docosatetraenoyl-CoA + CoA + FAD + H2O + NAD+ => acetyl-CoA + arachidonoyl-CoA + FADH2 + H+ + NADH in the peroxisome. Beta Oxidation of Long Chain Fatty Acid (EC 4.2.1.74), encoded by (ACAA1 and HSD17B4 and ACOX1) or (ACAA1 and EHHADH and ACOX1). MetaNetX MNXR99349.
- arachidonoyl-CoA + L-carnitine => arachidonyl-carnitine + CoA in the peroxisome. palmitoyl-CoA:L-carnitine O-palmitoyltransferase (EC 2.3.1.21), encoded by CPT1A and CPT2. PMID 1735445, 1988962, 2355017, 6361812, 7892212. MetaNetX MNXR96400.
- arachidonoyl-CoA + FAD => FADH2 + 2,5,8,11,14-eicosapentaenoyl-CoA in the peroxisome. Fatty Acid Beta Oxidation (C20:4->C20:5), Peroxisomal (EC 1.3.3.6), encoded by ACOX1. PMID 18536048, 17458872.
- CoA + H2O + NAD+ + 2,5,8,11,14-eicosapentaenoyl-CoA => acetyl-CoA + H+ + NADH + 3,6,9,12-octadecatetraenoyl-CoA in the peroxisome. Fatty Acid Beta Oxidation (C20:5->C18:4), Peroxisomal, encoded by ACAA1 and EHHADH and HSD17B4. PMID 20064629. MetaNetX MNXR157384.
- 3,6,9,12-octadecatetraenoyl-CoA => 2,6,9,12-octadecatetraenoyl-CoA in the peroxisome. Isomerization (C18:4), Peroxisomal, encoded by EHHADH or ECI2. PMID 1495956, 2303409, 10419495, 3582650. MetaNetX MNXR157377.
- CoA + H2O + NAD+ + 2,6,9,12-octadecatetraenoyl-CoA => acetyl-CoA + H+ + NADH + 4,7,10-hexadecatrienoyl-CoA in the peroxisome. Fatty Acid Beta Oxidation (C18:4->C16:3), Peroxisomal, encoded by ACAA1 and EHHADH and HSD17B4. PMID 20064629. MetaNetX MNXR157374.
- FAD + 4,7,10-hexadecatrienoyl-CoA => FADH2 + 2,4,7,10-hexadecatetraenoyl-CoA in the peroxisome. Fatty Acid Beta Oxidation (C16:3->C16:4), Peroxisomal (EC 1.3.3.6), encoded by ACOX1. PMID 18536048, 17458872. MetaNetX MNXR157355.
- H+ + NADPH + 2,4,7,10-hexadecatetraenoyl-CoA => NADP+ + 3,7,10-hexadecatrienoyl-CoA in the peroxisome. Fatty Acid Beta Oxidation (C16:4->C16:3), Peroxisomal (EC 1.3.1.124), encoded by DECR2. PMID 11514237. MetaNetX MNXR157359.
- 3,7,10-hexadecatrienoyl-CoA => 2,7,10-hexadecatrienoyl-CoA in the peroxisome. Isomerization (C16:3), Peroxisomal, encoded by EHHADH or ECI2. PMID 1495956, 2303409, 10419495, 3582650. MetaNetX MNXR157357.
- CoA + H2O + NAD+ + 2,7,10-hexadecatrienoyl-CoA => acetyl-CoA + (5Z,8Z)-tetradecadienoyl-CoA + H+ + NADH in the peroxisome. Fatty Acid Beta Oxidation (C16:3->C14:2), Peroxisomal, encoded by ACAA1 and EHHADH and HSD17B4. PMID 20558530.
- (5Z,8Z)-tetradecadienoyl-CoA + CoA + FAD + H2O + NAD+ => acetyl-CoA + FADH2 + H+ + NADH + 3,6-dodecadienoyl-CoA in the peroxisome. Fatty Acid Beta Oxidation (C14:2->C12:2), Peroxisomal, encoded by ACAA1 and EHHADH and HSD17B4 and ACOX1. PMID 20558530.
- 3,6-dodecadienoyl-CoA => 2,6-dodecadienoyl-CoA in the peroxisome. Isomerization (C12:2), Peroxisomal, encoded by EHHADH or ECI2. PMID 1495956, 2303409, 10419495, 3582650.
- CoA + H2O + NAD+ + 2,6-dodecadienoyl-CoA => 4-cis-decenoyl-CoA + acetyl-CoA + H+ + NADH in the peroxisome. Fatty Acid Beta Oxidation (C12:2->C10:1), Peroxisomal, encoded by ACAA1 and EHHADH and HSD17B4. PMID 20558530.
- 4-cis-decenoyl-CoA + FAD => FADH2 + 2-trans-4-cis-decadienoyl-CoA in the peroxisome. long-chain-acyl-CoA dehydrogenase (4-cis-decenoyl-CoA) (EC 1.3.8.8), encoded by ACOX3 or ACOX1. PMID 10407780, 11356167, 8973539, 18536048, 17458872.
- H+ + NADPH + 2-trans-4-cis-decadienoyl-CoA => NADP+ + trans-3-decenoyl-CoA in the peroxisome. Fatty Acid Beta Oxidation (C10:2->C10:1), Peroxisomal (EC 1.3.1.124), encoded by DECR2. PMID 11514237.
- (7Z,10Z,13Z,16Z)-docosatetraenoyl-CoA + H2O => adrenic acid + CoA + H+ in the peroxisome. peroxisomal acyl-CoA thioesterase (EC 4.1.1.65), encoded by ACOT2. PMID 10944470. KEGG R08191; MetaNetX MNXR188720.
- CoA + FAD + H2O + NAD+ + octanoyl-CoA => acetyl-CoA + FADH2 + H+ + hexanoyl-CoA + NADH in the peroxisome. Fatty Acid Beta Oxidation (C8->C6), Peroxisomal, encoded by ACAA1 and EHHADH and HSD17B4 and ACOX1. PMID 11411544. MetaNetX MNXR157412.
- CoA + FAD + H2O + hexanoyl-CoA + NAD+ => acetyl-CoA + butyryl-CoA + FADH2 + H+ + NADH in the peroxisome. Fatty Acid Beta Oxidation (C6->C4), Peroxisomal, encoded by ACAA1 and EHHADH and HSD17B4 and ACOX1. PMID 11356164. MetaNetX MNXR157405.
- H2O + hexanoyl-CoA => CoA + H+ + hexanoic acid in the peroxisome. Hexanoyl-CoA hydrolase, Peroxisome (EC 3.1.2.-), encoded by ACOT8. Rhea 40115; MetaNetX MNXR190992.
- CoA + eicosanoyl-CoA + FAD + H2O + NAD+ => acetyl-CoA + FADH2 + H+ + NADH + stearoyl-CoA in the mitochondria. Beta Oxidation of Long Chain Fatty Acid (EC 4.2.1.74), encoded by ACADM or ACADS. MetaNetX MNXR99336.
- FAD + H2O + stearoyl-CoA => FADH2 + (S)-3-hydroxyoctadecanoyl-CoA in the mitochondria. Fatty Acid Beta Oxidation (C18->C18Oh), Mitochondrial, encoded by ACADVL and HADHA. PMID 11751554.
- (S)-3-hydroxyoctadecanoyl-CoA [mitochondria] <=> (S)-3-hydroxyoctadecanoyl-CoA [cytosol]. diazepam binding inhibitor, acyl-CoA binding protein, encoded by DBI. PMID 20511713, 11859412, 16908521, 8001684.
- CoA + dihomo-gamma-linolenoyl-CoA + FAD + H2O + NAD+ => acetyl-CoA + FADH2 + gamma-linolenoyl-CoA + H+ + NADH in the mitochondria. Beta Oxidation of Fatty Acid (EC 4.2.1.74), encoded by ACADM or ACADS. MetaNetX MNXR99339.
- 5 CoA + gamma-linolenoyl-CoA + 5 H2O + 5 NAD+ + 2 O2 => 5 acetyl-CoA + 5 H+ + 2 H2O2 + 5 NADH + octanoyl-CoA in the mitochondria. Beta Oxidation of Fatty Acid (EC 4.2.1.74), encoded by ACADM or ACADS. MetaNetX MNXR99326.
- (8Z,11Z,14Z,17Z)-eicosatetraenoyl-CoA + CoA + FAD + H2O + NAD+ => (6Z,9Z,12Z,15Z)-octadecatetraenoyl-CoA + acetyl-CoA + FADH2 + H+ + NADH in the mitochondria. Beta Oxidation Fatty Acid (EC 4.2.1.74), encoded by ACADM or ACADS. MetaNetX MNXR99341.
- (6Z,9Z,12Z,15Z)-octadecatetraenoyl-CoA + 5 CoA + FAD + 5 H2O + 5 NAD+ => 5 acetyl-CoA + FADH2 + 5 H+ + 5 NADH + octanoyl-CoA in the mitochondria. Beta Oxidation of Fatty Acid (EC 4.2.1.74), encoded by ACADM or ACADS. MetaNetX MNXR99330.
- (6Z,9Z,12Z,15Z)-octadecatetraenoyl-CoA + CoA + FAD + H2O + NAD+ => acetyl-CoA + FADH2 + H+ + NADH + 4,7,10,13-hexadecatetraenoyl-CoA in the mitochondria. Fatty Acid Beta Oxidation (C18:4->C16:4), Mitochondrial, encoded by ACADVL and HADHA and HADHB. PMID 20195903, 20490924, 17143551. MetaNetX MNXR157375.
- FAD + 4,7,10,13-hexadecatetraenoyl-CoA => FADH2 + 2,4,7,10,13-hexadecapentaenoyl-CoA in the mitochondria. Fatty Acid Beta Oxidation (C16:4->C16:5), Mitochondrial (EC 1.3.8.-), encoded by ACADVL. PMID 17374501. MetaNetX MNXR157360.
- H+ + NADPH + 2,4,7,10,13-hexadecapentaenoyl-CoA => NADP+ + 3,7,10,13-hexadecatetraenoyl-CoA in the mitochondria. Fatty Acid Beta Oxidation (C16:5->C16:4), Mitochondrial (EC 1.3.1.124), encoded by DECR1. PMID 7818482. MetaNetX MNXR157363.
- 3,7,10,13-hexadecatetraenoyl-CoA => 2,7,10,13-hexadecatetraenoyl-CoA in the mitochondria. Isomerization (C16:4), Mitochondrial (EC 5.3.3.8), encoded by ECI1. PMID 15351645. MetaNetX MNXR157362.
- CoA + H2O + NAD+ + 2,7,10,13-hexadecatetraenoyl-CoA => acetyl-CoA + H+ + NADH + 5,8,11-tetradecatrienoyl-CoA in the mitochondria. Fatty Acid Beta Oxidation (C16:4->C14:3), Mitochondrial, encoded by HADHA and HADHB. PMID 20195903, 20490924, 17143551. MetaNetX MNXR157358.
- (7Z,10Z,13Z,16Z)-docosatetraenoyl-CoA + CoA + FAD + H2O + NAD+ => acetyl-CoA + arachidonoyl-CoA + FADH2 + H+ + NADH in the mitochondria. Beta Oxidation of Long Chain Fatty Acid (EC 4.2.1.74), encoded by ACADM or ACADS. MetaNetX MNXR99349.